Pentose phosphate pathway in Limosilactobacillus reuteri
Subsystem of Lactobacillus reuteri strain 105i (Tjmoutinho/Lactobacillus), a genome-scale metabolic model of Limosilactobacillus reuteri. It holds 14 reactions and 20 genes.
The model file names no subsystems; reactions are grouped by the subsystem or pathway that their identifiers have in BiGG, VMH, KEGG or MetaCyc, so a group may be only a fragment of its pathway.

reaction | equation | compartment | EC | gene rule | PMID
ATP:D-ribose 5-phosphotransferase | ATP + D-Ribose ⇌ ADP + H+ + ribose-5-phosphate | cytosol | 2.7.1.15 | 1598_._341_._peg_._814 or 1598_._341_._peg_._872 | -
ATP:D-ribose-5-phosphate diphosphotransferase | ATP + ribose-5-phosphate ⇌ AMP + H+ + PRPP | cytosol | 2.7.6.1 | 1598_._341_._peg_._1996 or 1598_._341_._peg_._461 | -
D-Ribose 1,5-phosphomutase | Ribose 1-phosphate ⇌ ribose-5-phosphate | cytosol | 5.4.2.2, 5.4.2.7 | (1598_._341_._peg_._1403 or 1598_._341_._peg_._1404 or 1598_._341_._peg_._191 or 1598_._341_._peg_._409) or 1598_._341_._peg_._1566 | -
ATP:2-dehydro-3-deoxy-D-gluconate 6-phosphotransferase | ATP + 2-keto-3-deoxygluconate ⇌ ADP + H+ + 2-Keto-3-deoxy-6-phosphogluconate | cytosol | 2.7.1.178, 2.7.1.45 | 1598_._341_._peg_._1047 or 1598_._341_._peg_._858 | -
2-Deoxy-D-ribose 1-phosphate 1,5-phosphomutase | deoxyribose-1-phosphate ⇌ deoxyribose-5-phosphate | cytosol | 5.4.2.7 | 1598_._341_._peg_._1403 or 1598_._341_._peg_._1404 or 1598_._341_._peg_._191 or 1598_._341_._peg_._409 | -
2-deoxy-D-ribose-5-phosphate acetaldehyde-lyase (D-glyceraldehyde-3-phosphate-forming) | deoxyribose-5-phosphate ⇌ Acetaldehyde + Glyceraldehyde3-phosphate | cytosol | 4.1.2.4 | 1598_._341_._peg_._190 | -
Deoxyribokinase | ADP + H+ + deoxyribose-5-phosphate ⇌ ATP + Thyminose | cytosol | 2.7.1.15 | 1598_._341_._peg_._814 or 1598_._341_._peg_._872 | -
ATP:D-Gluconate 6-phosphotransferase | ATP + GLCN ⇌ ADP + H+ + 6-Phospho-D-gluconate | cytosol | 2.7.1.12 | (1598_._341_._peg_._14 or 1598_._341_._peg_._17) or (1598_._341_._peg_._14 or 1598_._341_._peg_._17) | -
6-Phospho-D-gluconate:NADP+ 2-oxidoreductase (decarboxylating) | NADP + 6-Phospho-D-gluconate → NADPH + CO2 + D-Ribulose5-phosphate | cytosol | 1.1.1.351, 1.1.1.44 | 1598_._341_._peg_._1278 | -
D-Ribulose-5-phosphate 3-epimerase | D-Ribulose5-phosphate ⇌ D-Xylulose5-phosphate | cytosol | 5.1.3.1 | 1598_._341_._peg_._2172 or 1598_._341_._peg_._1927 | -
D-Xylulose 5-phosphate D-glyceraldehyde-3-phosphate-lyase (adding phosphate; acetyl-phosphate-forming) | Phosphate + D-Xylulose5-phosphate → H2O + Glyceraldehyde3-phosphate + Acetylphosphate | cytosol | 4.1.2.22, 4.1.2.9 | 1598_._341_._peg_._1299 | -
D-ribose-5-phosphate aldose-ketose-isomerase | D-Ribulose5-phosphate → ribose-5-phosphate | cytosol | 5.3.1.6 | - | -
beta-D-Glucose-6-phosphate:NADP+ 1-oxoreductase | NADP + beta-D-Glucose 6-phosphate ⇌ NADPH + H+ + 6-phospho-D-glucono-1-5-lactone | cytosol | 1.1.1.49 | 1598_._341_._peg_._1279 | -
6-Phospho-D-glucono-1,5-lactone lactonohydrolase | H2O + 6-phospho-D-glucono-1-5-lactone → H+ + 6-Phospho-D-gluconate | cytosol | 3.1.1.31 | 1598_._341_._peg_._2028 | -

Genes: 1598_._341_._peg_._814, 1598_._341_._peg_._872, 1598_._341_._peg_._1047, 1598_._341_._peg_._858, 1598_._341_._peg_._2172, 1598_._341_._peg_._1927, 1598_._341_._peg_._2028, 1598_._341_._peg_._1403, 1598_._341_._peg_._1404, 1598_._341_._peg_._191, 1598_._341_._peg_._409, 1598_._341_._peg_._190, 1598_._341_._peg_._1996, 1598_._341_._peg_._461, 1598_._341_._peg_._1278, 1598_._341_._peg_._1299, 1598_._341_._peg_._14, 1598_._341_._peg_._17, 1598_._341_._peg_._1279, 1598_._341_._peg_._1566